pyrimidine deoxyribonucleosides degradation in Streptococcus anginosus C238
Subsystem of Generated by homology with MetaCyc database (JunGeng/Microbiota-D3), a genome-scale metabolic model of Streptococcus anginosus C238. It holds 3 reactions and 2 genes.

reaction | equation | compartment | EC | gene rule | PMID
CYTIDEAM-RXN: 2'-deoxycytidine deaminase | 2'-deoxycytidine + H+ + H2O -> ammonium + 2'-deoxyuridine | system | 3.5.4.5 | WP_003024368.1 | -
URA-PHOSPH-RXN: uracil phosphorylase;2'-deoxyuridine phosphorylase | 2'-deoxyuridine + phosphate <-> 2-deoxy-alpha-D-ribose 1-phosphate + uracil | system | 2.4.2.3, 2.4.2.2 | WP_003036791.1 | -
THYM-PHOSPH-RXN: thymidine phosphorylase | phosphate + thymidine <-> 2-deoxy-alpha-D-ribose 1-phosphate + thymine | system | 2.4.2.2, 2.4.2.4 | WP_003036791.1 | -

Genes: WP_003024368.1, WP_003036791.1